One subsystem of filtered-Reactions.tbl (DriesClose/Validation-PaRMMoSaHN), a genome-scale metabolic model of an organism or community that the file does not name: 15 reactions and 9 genes.

- H2O + CELB -> 2 beta-D-Glucose in the cytosol. cellobiose glucohydrolase (EC 3.2.1.21), encoded by EGBHEG_06150 or EGBHEG_06940 or EGBHEG_07695 or EGBHEG_07935 or EGBHEG_08315 or EGBHEG_08735 or EGBHEG_11200 or EGBHEG_12800 or EGBHEG_20945.
- H2O + CELB -> 2 D-Glucose in the cytosol. cellobiose glucohydrolase (EC 3.2.1.21), encoded by EGBHEG_06150 or EGBHEG_06940 or EGBHEG_07695 or EGBHEG_07935 or EGBHEG_08315 or EGBHEG_08735 or EGBHEG_11200 or EGBHEG_12800 or EGBHEG_20945.
- H2O + alpha-Methyl-D-glucoside <-> D-Glucose + Methanol in the cytosol. beta-glucosidase (methyl-alpha-D-glucoside) (EC 3.2.1.21), encoded by EGBHEG_06150 or EGBHEG_06940 or EGBHEG_07695 or EGBHEG_07935 or EGBHEG_08315 or EGBHEG_08735 or EGBHEG_11200 or EGBHEG_12800 or EGBHEG_20945.
- H2O + beta-Methylglucoside <-> D-Glucose + Methanol in the cytosol. beta-glucosidase (EC 3.2.1.21), encoded by EGBHEG_06150 or EGBHEG_06940 or EGBHEG_07695 or EGBHEG_07935 or EGBHEG_08315 or EGBHEG_08735 or EGBHEG_11200 or EGBHEG_12800 or EGBHEG_20945.
- H2O + beta-D-Glucosyl-2-coumarinate -> D-Glucose + 2-Coumarinate in the cytosol. beta-D-Glucosyl-2-coumarinate glucohydrolase (EC 3.2.1.21), encoded by EGBHEG_06150 or EGBHEG_06940 or EGBHEG_07695 or EGBHEG_07935 or EGBHEG_08315 or EGBHEG_08735 or EGBHEG_11200 or EGBHEG_12800 or EGBHEG_20945.
- H2O + D-Glucoside -> D-Glucose + ROH in the cytosol. D-Glucoside glucohydrolase (EC 3.2.1.21), encoded by EGBHEG_06150 or EGBHEG_06940 or EGBHEG_07695 or EGBHEG_07935 or EGBHEG_08315 or EGBHEG_08735 or EGBHEG_11200 or EGBHEG_12800 or EGBHEG_20945.
- H2O + Cyanoglycoside -> D-Glucose + Cyanohydrin in the cytosol. Cyanoglycoside glucohydrolase (EC 3.2.1.21), encoded by EGBHEG_06150 or EGBHEG_06940 or EGBHEG_07695 or EGBHEG_07935 or EGBHEG_08315 or EGBHEG_08735 or EGBHEG_11200 or EGBHEG_12800 or EGBHEG_20945.
- H2O + beta-Cellobiose -> 2 beta-D-Glucose in the cytosol. cellobiose glucohydrolase (EC 3.2.1.21), encoded by EGBHEG_06150 or EGBHEG_06940 or EGBHEG_07695 or EGBHEG_07935 or EGBHEG_08315 or EGBHEG_08735 or EGBHEG_11200 or EGBHEG_12800 or EGBHEG_20945.
- H2O + alpha-Cellobiose -> 2 ALPHA-D-GLUCOSE in the cytosol. cellobiose glucohydrolase (EC 3.2.1.21), encoded by EGBHEG_06150 or EGBHEG_06940 or EGBHEG_07695 or EGBHEG_07935 or EGBHEG_08315 or EGBHEG_08735 or EGBHEG_11200 or EGBHEG_12800 or EGBHEG_20945.
- H2O + Cyanoglycoside -> beta-D-Glucose + Cyanohydrin in the cytosol. Cyanoglycoside glucohydrolase (EC 3.2.1.21), encoded by EGBHEG_06150 or EGBHEG_06940 or EGBHEG_07695 or EGBHEG_07935 or EGBHEG_08315 or EGBHEG_08735 or EGBHEG_11200 or EGBHEG_12800 or EGBHEG_20945.
- H2O + Cyanoglycoside -> Cyanohydrin + ALPHA-D-GLUCOSE in the cytosol. Cyanoglycoside glucohydrolase (EC 3.2.1.21), encoded by EGBHEG_06150 or EGBHEG_06940 or EGBHEG_07695 or EGBHEG_07935 or EGBHEG_08315 or EGBHEG_08735 or EGBHEG_11200 or EGBHEG_12800 or EGBHEG_20945.
- H2O + beta-D-Glucosyl-2-coumarinate -> beta-D-Glucose + 2-Coumarinate in the cytosol. beta-D-Glucosyl-2-coumarinate glucohydrolase (EC 3.2.1.21), encoded by EGBHEG_06150 or EGBHEG_06940 or EGBHEG_07695 or EGBHEG_07935 or EGBHEG_08315 or EGBHEG_08735 or EGBHEG_11200 or EGBHEG_12800 or EGBHEG_20945.
- H2O + beta-D-Glucosyl-2-coumarinate -> 2-Coumarinate + ALPHA-D-GLUCOSE in the cytosol. beta-D-Glucosyl-2-coumarinate glucohydrolase (EC 3.2.1.21), encoded by EGBHEG_06150 or EGBHEG_06940 or EGBHEG_07695 or EGBHEG_07935 or EGBHEG_08315 or EGBHEG_08735 or EGBHEG_11200 or EGBHEG_12800 or EGBHEG_20945.
- H2O + Cellulose -> beta-D-Glucose in the cytosol. 1,4-beta-D-Glucan glucohydrolase (EC 3.2.1.21), encoded by EGBHEG_06150 or EGBHEG_06940 or EGBHEG_07695 or EGBHEG_07935 or EGBHEG_08315 or EGBHEG_08735 or EGBHEG_11200 or EGBHEG_12800 or EGBHEG_20945.
- 499 H2O + Cellulose-e0 -> 500 D-Glucose in the extracellular space. Extracellular cellulose degradation (EC 3.2.1.21), encoded by EGBHEG_06150 or EGBHEG_06940 or EGBHEG_07695 or EGBHEG_07935 or EGBHEG_08315 or EGBHEG_08735 or EGBHEG_11200 or EGBHEG_12800 or EGBHEG_20945.

Genes: EGBHEG_06150, EGBHEG_06940, EGBHEG_07695, EGBHEG_07935, EGBHEG_08315, EGBHEG_08735, EGBHEG_11200, EGBHEG_12800, EGBHEG_20945

Subsystem: linamarin degradation